Glyoxylate and dicarboxylate metabolism in an organism or community that the file does not name
Subsystem of unknown_taxon_SEED_model (freiburgermsu/CommScores), a genome-scale metabolic model of an organism or community that the file does not name. It holds 12 reactions and 30 genes.
The model file names no subsystems; reactions are grouped by the subsystem or pathway that their identifiers have in BiGG, VMH, KEGG or MetaCyc, so a group may be only a fragment of its pathway.

1. Glycerate NAD plus oxidoreductase, EC 1.1.1.60
   NAD + Glycerate <=> NADH + H+ + Tartronate semialdehyde  (cytosol)
   Genes: PAl_S11_assembly.RAST.CDS.3354 or PAl_S11_assembly.RAST.CDS.3354_mRNA

2. Glycerate NADP plus oxidoreductase, EC 1.1.1.60
   NADP + Glycerate <=> NADPH + H+ + Tartronate semialdehyde  (cytosol)
   Genes: PAl_S11_assembly.RAST.CDS.3354 or PAl_S11_assembly.RAST.CDS.3354_mRNA

3. isocitrate glyoxylate lyase succinate forming, EC 4.1.3.1
   Isocitrate => Succinate + Glyoxalate  (cytosol)
   Genes: PAl_S11_assembly.RAST.CDS.2296 or PAl_S11_assembly.RAST.CDS.2296_mRNA

4. Glycolate:NADP+ oxidoreductase, EC 1.1.1.26, 1.1.1.79
   NADPH + Glyoxalate + H+ => NADP + Glycolate  (cytosol)
   Genes: PAl_S11_assembly.RAST.CDS.2441 or PAl_S11_assembly.RAST.CDS.2441_mRNA or PAl_S11_assembly.RAST.CDS.3075 or PAl_S11_assembly.RAST.CDS.3075_mRNA

5. Glycolate oxygen 2 oxidoreductase, EC 1.1.3.15
   O2 + Glycolate => H2O2 + Glyoxalate  (cytosol)
   Genes: unknown gene

6. Glycolate:NAD+ oxidoreductase, EC 1.1.1.26, 1.1.1.29, 1.1.99.14
   NADH + Glyoxalate + H+ => NAD + Glycolate  (cytosol)
   Genes: PAl_S11_assembly.RAST.CDS.3574

7. 4 hydroxy 2 oxoglutarate glyoxylate lyase pyruvate forming, EC 4.1.3.16, 4.1.3.42
   4-Hydroxy-2-oxoglutarate <=> Pyruvate + Glyoxalate  (cytosol)
   Genes: PAl_S11_assembly.RAST.CDS.780 and PAl_S11_assembly.RAST.CDS.780

8. hydrogen-peroxide:hydrogen-peroxide oxidoreductase, EC 1.11.1.21, 1.11.1.6
   2 H2O + O2 => 2 H2O2  (cytosol)
   Genes: (PAl_S11_assembly.RAST.CDS.1753 or PAl_S11_assembly.RAST.CDS.1753_mRNA) or (PAl_S11_assembly.RAST.CDS.1930 or PAl_S11_assembly.RAST.CDS.1930_mRNA) or (PAl_S11_assembly.RAST.CDS.4611 or PAl_S11_assembly.RAST.CDS.4611_mRNA)

9. 10-Formyltetrahydrofolate amidohydrolase, EC 3.5.1.10
   H2O + 10-Formyltetrahydrofolate => Formate + H+ + Tetrahydrofolate  (cytosol)
   Genes: PAl_S11_assembly.RAST.CDS.879 or PAl_S11_assembly.RAST.CDS.879_mRNA

10. Formate:NAD+ oxidoreductase, EC 1.17.1.9, 1.2.1.2
   NAD + Formate => NADH + CO2  (cytosol)
   Genes: (PAl_S11_assembly.RAST.CDS.23 or PAl_S11_assembly.RAST.CDS.23_mRNA) and (PAl_S11_assembly.RAST.CDS.1961 or PAl_S11_assembly.RAST.CDS.1961_mRNA or PAl_S11_assembly.RAST.CDS.947 or PAl_S11_assembly.RAST.CDS.947_mRNA) and (PAl_S11_assembly.RAST.CDS.21 or PAl_S11_assembly.RAST.CDS.21_mRNA) and (PAl_S11_assembly.RAST.CDS.22 or PAl_S11_assembly.RAST.CDS.22_mRNA)

11. 2-Phosphoglycolate phosphohydrolase, EC 3.1.3.18
   H2O + 2-Phosphoglycolate => Phosphate + Glycolate  (cytosol)
   Genes: PAl_S11_assembly.RAST.CDS.4379 or PAl_S11_assembly.RAST.CDS.4379_mRNA

12. glycolaldehyde:NAD+ oxidoreductase, EC 1.2.1.21
   H2O + NAD + Glycolaldehyde => NADH + 2 H+ + Glycolate  (cytosol)
   Genes: unknown gene

Genes: PAl_S11_assembly.RAST.CDS.3354, PAl_S11_assembly.RAST.CDS.3354_mRNA, PAl_S11_assembly.RAST.CDS.2296, PAl_S11_assembly.RAST.CDS.2296_mRNA, PAl_S11_assembly.RAST.CDS.2441, PAl_S11_assembly.RAST.CDS.2441_mRNA, PAl_S11_assembly.RAST.CDS.3075, PAl_S11_assembly.RAST.CDS.3075_mRNA, PAl_S11_assembly.RAST.CDS.3574, PAl_S11_assembly.RAST.CDS.1753, PAl_S11_assembly.RAST.CDS.1753_mRNA, PAl_S11_assembly.RAST.CDS.1930, PAl_S11_assembly.RAST.CDS.1930_mRNA, PAl_S11_assembly.RAST.CDS.4611, PAl_S11_assembly.RAST.CDS.4611_mRNA, PAl_S11_assembly.RAST.CDS.780, PAl_S11_assembly.RAST.CDS.879, PAl_S11_assembly.RAST.CDS.879_mRNA, PAl_S11_assembly.RAST.CDS.23, PAl_S11_assembly.RAST.CDS.23_mRNA, PAl_S11_assembly.RAST.CDS.1961, PAl_S11_assembly.RAST.CDS.1961_mRNA, PAl_S11_assembly.RAST.CDS.947, PAl_S11_assembly.RAST.CDS.947_mRNA, PAl_S11_assembly.RAST.CDS.21, PAl_S11_assembly.RAST.CDS.21_mRNA, PAl_S11_assembly.RAST.CDS.22, PAl_S11_assembly.RAST.CDS.22_mRNA, PAl_S11_assembly.RAST.CDS.4379, PAl_S11_assembly.RAST.CDS.4379_mRNA